One subsystem of AGORA2 Aeromonas veronii AMC35, a genome-scale metabolic model of Aeromonas veronii AMC35, version 2.01: 3 reactions and 4 genes.

1. Diphosphomevalonate Decarboxylase, Cytosol
   (R)-5-Diphosphomevalonate + ATP -> ADP + CO2 + Isopentenyl diphosphate + phosphate  (cytosol)
   Genes: WP_005335440.1

2. (2E,6E)-farnesyl-diphosphate diphosphate-lyase(alpha-farnesene-forming)
   Farnesyl diphosphate <-> alpha-Farnesene + Diphosphate  (cytosol)
   Genes: HMPREF1170_RS12210 or WP_005360395.1

3. Mevalonate Kinase (ATP) Cytosol
   ATP + (R)-mevalonate -> (R)-5-phosphonatomevalonate(3-) + ADP + H+  (cytosol)
   Genes: HMPREF1170_RS08600

Genes: WP_005335440.1, HMPREF1170_RS12210, WP_005360395.1, HMPREF1170_RS08600

Subsystem: Squalene and cholesterol synthesis